One subsystem of AGORA2 Escherichia coli P0298942 4, a genome-scale metabolic model of Escherichia coli P0298942 4, version 2.01: 1147 reactions (part 4 of 6).

- ATP [cytosol] + Glycyl-L-asparagine [periplasm] + H2O [cytosol] => ADP [cytosol] + Glycyl-L-asparagine [cytosol] + H+ [cytosol] + phosphate [cytosol]. Glycyl-L-asparagine transport via ABC system, periplasmatic, no gene assigned.
- Glycyl-L-aspartate [extracellular space] <=> Glycyl-L-aspartate [periplasm]. Glycyl-L-aspartate diffusion extracellular to periplasm, no gene assigned.
- ATP [cytosol] + Glycyl-L-aspartate [periplasm] + H2O [cytosol] => ADP [cytosol] + Glycyl-L-aspartate [cytosol] + H+ [cytosol] + phosphate [cytosol]. Glycyl-L-aspartate transport via ABC system, periplasmatic, no gene assigned.
- glycine betaine [extracellular space] <=> glycine betaine [periplasm]. glycine betaine diffusion extracellular to periplasm, no gene assigned.
- ATP [cytosol] + glycine betaine [periplasm] + H2O [cytosol] => ADP [cytosol] + glycine betaine [cytosol] + H+ [cytosol] + phosphate [cytosol]. Glycine betaine transport via ABC system, periplasmatic, no gene assigned.
- glycine betaine [periplasm] + H+ [periplasm] <=> glycine betaine [cytosol] + H+ [cytosol]. Glycine betaine transport via proton symport, reversible, periplasmatic, no gene assigned.
- Glycerol 3-phosphate [extracellular space] <=> Glycerol 3-phosphate [periplasm]. Glycerol 3-phosphate diffusion extracellular to periplasm, no gene assigned.
- ATP [cytosol] + Glycerol 3-phosphate [periplasm] + H2O [cytosol] => ADP [cytosol] + Glycerol 3-phosphate [cytosol] + H+ [cytosol] + phosphate [cytosol]. sn-Glycerol 3-phosphate transport via ABC system, periplasmatic (EC 3.6.3.20), no gene assigned.
- Glycerol 3-phosphate [periplasm] + H+ [periplasm] => Glycerol 3-phosphate [cytosol] + H+ [cytosol]. glycerol-3-phosphate transport in via proton symport irreversible, periplasmatic, no gene assigned.
- glycolate [extracellular space] <=> glycolate [periplasm]. glycolate diffusion extracellular to periplasm, no gene assigned.
- glycolate [periplasm] + H+ [periplasm] <=> glycolate [cytosol] + H+ [cytosol]. glycolate transport via proton symport, reversible, periplasmatic, no gene assigned.
- Gly-Cys [extracellular space] <=> Gly-Cys [periplasm]. Gly-Cys diffusion extracellular to periplasm, no gene assigned.
- ATP [cytosol] + Gly-Cys [periplasm] + H2O [cytosol] => ADP [cytosol] + Gly-Cys [cytosol] + H+ [cytosol] + phosphate [cytosol]. Gly-Cys ABC transporter, periplasmatic, no gene assigned.
- Glycerol [extracellular space] <=> Glycerol [periplasm]. Glycerol diffusion extracellular to periplasm, no gene assigned.
- Glycerol [cytosol] <=> Glycerol [periplasm]. Glycerol Transport via Channel, periplasmatic, no gene assigned.
- Glycyl-L-glutamine [extracellular space] <=> Glycyl-L-glutamine [periplasm]. Glycyl-L-glutamine diffusion extracellular to periplasm, no gene assigned.
- ATP [cytosol] + Glycyl-L-glutamine [periplasm] + H2O [cytosol] => ADP [cytosol] + Glycyl-L-glutamine [cytosol] + H+ [cytosol] + phosphate [cytosol]. Glycyl-L-glutamine transport via ABC system, periplasmatic, no gene assigned.
- Glycyl-L-glutamate [extracellular space] <=> Glycyl-L-glutamate [periplasm]. Glycyl-L-glutamate diffusion extracellular to periplasm, no gene assigned.
- ATP [cytosol] + Glycyl-L-glutamate [periplasm] + H2O [cytosol] => ADP [cytosol] + Glycyl-L-glutamate [cytosol] + H+ [cytosol] + phosphate [cytosol]. Glycyl-L-glutamate transport via ABC system, periplasmatic, no gene assigned.
- Glycylleucine [extracellular space] <=> Glycylleucine [periplasm]. Glycylleucine diffusion extracellular to periplasm, no gene assigned.
- Glycylleucine [periplasm] + H+ [periplasm] => Glycylleucine [cytosol] + H+ [cytosol]. Transport of Glycylleucine by the Apical Pept1 Amino Acid Transporters, periplasmatic, no gene assigned.
- Glycyl-L-methionine [extracellular space] <=> Glycyl-L-methionine [periplasm]. Glycyl-L-methionine diffusion extracellular to periplasm, no gene assigned.
- ATP [cytosol] + Glycyl-L-methionine [periplasm] + H2O [cytosol] => ADP [cytosol] + Glycyl-L-methionine [cytosol] + H+ [cytosol] + phosphate [cytosol]. Glycyl-L-methionine transport via ABC system, periplasmatic, no gene assigned.
- Glycylphenylalanine [extracellular space] <=> Glycylphenylalanine [periplasm]. Glycylphenylalanine diffusion extracellular to periplasm, no gene assigned.
- ATP [cytosol] + Glycylphenylalanine [periplasm] + H2O [cytosol] => ADP [cytosol] + Glycylphenylalanine [cytosol] + H+ [cytosol] + phosphate [cytosol]. Glycyl-L-phenylalanine transport via ABC system, periplasmatic, no gene assigned.
- Glycylproline [extracellular space] <=> Glycylproline [periplasm]. Glycylproline diffusion extracellular to periplasm, no gene assigned.
- ATP [cytosol] + Glycylproline [periplasm] + H2O [cytosol] => ADP [cytosol] + Glycylproline [cytosol] + H+ [cytosol] + phosphate [cytosol]. Glycyl-L-proline transport via ABC system, periplasmatic, no gene assigned.
- Glycyl-L-tyrosine [extracellular space] <=> Glycyl-L-tyrosine [periplasm]. Glycyl-L-tyrosine diffusion extracellular to periplasm, no gene assigned.
- ATP [cytosol] + Glycyl-L-tyrosine [periplasm] + H2O [cytosol] => ADP [cytosol] + Glycyl-L-tyrosine [cytosol] + H+ [cytosol] + phosphate [cytosol]. Glycyl-L-tyrosine transport via ABC system, periplasmatic, no gene assigned.
- Glycine [extracellular space] <=> Glycine [periplasm]. Glycine diffusion extracellular to periplasm, no gene assigned.
- Glycine [periplasm] + H+ [periplasm] <=> Glycine [cytosol] + H+ [cytosol]. Glycine Reversible Transport via Proton Symport, periplasmatic, no gene assigned.
- Gemfibrozil 1-O-Beta-Glucuronide [extracellular space] <=> Gemfibrozil 1-O-Beta-Glucuronide [periplasm]. Gemfibrozil 1-O-Beta-Glucuronide diffusion extracellular to periplasm, no gene assigned.
- Gemfibrozil 1-O-Beta-Glucuronide [periplasm] + H+ [periplasm] => Gemfibrozil 1-O-Beta-Glucuronide [cytosol] + H+ [cytosol]. Glucuronate transport in via proton symport Gemfibrozil 1-O-Beta-Glucuronide, periplasmatic, no gene assigned.
- M3 Glucuronide [extracellular space] <=> M3 Glucuronide [periplasm]. M3 Glucuronide diffusion extracellular to periplasm, no gene assigned.
- M3 Glucuronide [periplasm] + H+ [periplasm] => M3 Glucuronide [cytosol] + H+ [cytosol]. Glucuronate transport in via proton symport M3 Glucuronide, periplasmatic, no gene assigned.
- Gemfibrozil M3 (Benzoic Acid Metabolite) [cytosol] => Gemfibrozil M3 (Benzoic Acid Metabolite) [periplasm]. beta-glucuronidase reaction product export Gemfibrozil M3 (Benzoic Acid Metabolite), periplasmatic, no gene assigned.
- Gemfibrozil M3 (Benzoic Acid Metabolite) [extracellular space] <=> Gemfibrozil M3 (Benzoic Acid Metabolite) [periplasm]. Gemfibrozil M3 (Benzoic Acid Metabolite) diffusion extracellular to periplasm, no gene assigned.
- M2 Glucuronide [extracellular space] <=> M2 Glucuronide [periplasm]. M2 Glucuronide diffusion extracellular to periplasm, no gene assigned.
- M2 Glucuronide [periplasm] + H+ [periplasm] => M2 Glucuronide [cytosol] + H+ [cytosol]. Glucuronate transport in via proton symport M2 Glucuronide, periplasmatic, no gene assigned.
- Gemfibrozil M2 (Benzyl Alcohol Metabolite) [cytosol] => Gemfibrozil M2 (Benzyl Alcohol Metabolite) [periplasm]. beta-glucuronidase reaction product export Gemfibrozil M2 (Benzyl Alcohol Metabolite), periplasmatic, no gene assigned.
- Gemfibrozil M2 (Benzyl Alcohol Metabolite) [extracellular space] <=> Gemfibrozil M2 (Benzyl Alcohol Metabolite) [periplasm]. Gemfibrozil M2 (Benzyl Alcohol Metabolite) diffusion extracellular to periplasm, no gene assigned.
- M1 Glucuronide [extracellular space] <=> M1 Glucuronide [periplasm]. M1 Glucuronide diffusion extracellular to periplasm, no gene assigned.
- M1 Glucuronide [periplasm] + H+ [periplasm] => M1 Glucuronide [cytosol] + H+ [cytosol]. Glucuronate transport in via proton symport M1 Glucuronide, periplasmatic, no gene assigned.
- Gemfibrozil M1 (4-Ring Hydroxylated Metabolite) [cytosol] => Gemfibrozil M1 (4-Ring Hydroxylated Metabolite) [periplasm]. beta-glucuronidase reaction product export Gemfibrozil M1 (4-Ring Hydroxylated Metabolite), periplasmatic, no gene assigned.
- Gemfibrozil M1 (4-Ring Hydroxylated Metabolite) [extracellular space] <=> Gemfibrozil M1 (4-Ring Hydroxylated Metabolite) [periplasm]. Gemfibrozil M1 (4-Ring Hydroxylated Metabolite) diffusion extracellular to periplasm, no gene assigned.
- Gemfibrozil [cytosol] => Gemfibrozil [periplasm]. beta-glucuronidase reaction product export Gemfibrozil, periplasmatic, no gene assigned.
- Gemfibrozil [extracellular space] <=> Gemfibrozil [periplasm]. Gemfibrozil diffusion extracellular to periplasm, no gene assigned.
- Guanosine [extracellular space] <=> Guanosine [periplasm]. Guanosine diffusion extracellular to periplasm, no gene assigned.
- Guanosine [periplasm] + H+ [periplasm] <=> Guanosine [cytosol] + H+ [cytosol]. Guanosine Transport in via Proton Symport Reversible, periplasmatic, no gene assigned.
- glucuronide-thiomethyl-acetaminophen conjugate [extracellular space] <=> glucuronide-thiomethyl-acetaminophen conjugate [periplasm]. glucuronide-thiomethyl-acetaminophen conjugate diffusion extracellular to periplasm, no gene assigned.
- glucuronide-thiomethyl-acetaminophen conjugate [periplasm] + H+ [periplasm] => glucuronide-thiomethyl-acetaminophen conjugate [cytosol] + H+ [cytosol]. Glucuronate transport in via proton symport glucuronide-thiomethyl-acetaminophen conjugate, periplasmatic, no gene assigned.
- H2O [extracellular space] <=> H2O [periplasm]. Water diffusion extracellular to periplasm, no gene assigned.
- H2O [periplasm] <=> H2O [cytosol]. H2O Transport via Diffusion, periplasmatic, no gene assigned.
- Hydrogen [cytosol] <=> Hydrogen [periplasm]. hydrogen transport, periplasmatic, no gene assigned.
- Hydrogen [extracellular space] <=> Hydrogen [periplasm]. Hydrogen diffusion extracellular to periplasm, no gene assigned.
- Hexadecanoate (n-C16:0) [extracellular space] <=> Hexadecanoate (n-C16:0) [periplasm]. Hexadecanoate (n-C16:0) diffusion extracellular to periplasm, no gene assigned.
- H+ [periplasm] + Hexadecanoate (n-C16:0) [periplasm] => H+ [cytosol] + Hexadecanoate (n-C16:0) [cytosol]. Hexadecanoate transport via proton symport, periplasmatic, no gene assigned.
- hexanesulfonate [extracellular space] <=> hexanesulfonate [periplasm]. hexanesulfonate diffusion extracellular to periplasm, no gene assigned.
- ATP [cytosol] + H2O [cytosol] + hexanesulfonate [periplasm] => ADP [cytosol] + H+ [cytosol] + hexanesulfonate [cytosol] + phosphate [cytosol]. hexanesulfonate transport via ABC system, periplasmatic, no gene assigned.
- ATP [cytosol] + H2O [cytosol] + Hg2+ [cytosol] => ADP [cytosol] + H+ [cytosol] + Hg2+ [periplasm] + phosphate [cytosol]. Mercury (Hg+2) ABC transporter, periplasmatic, no gene assigned.
- Hg2+ [extracellular space] <=> Hg2+ [periplasm]. Hg2+ diffusion extracellular to periplasm, no gene assigned.
- L-histidine [extracellular space] <=> L-histidine [periplasm]. L-histidine diffusion extracellular to periplasm, no gene assigned.
- L-histidine [cytosol] <=> L-histidine [periplasm]. Transport of L-Histidine by Y+ Transporter, periplasmatic, no gene assigned.
- ATP [cytosol] + H2O [cytosol] + L-histidine [periplasm] => ADP [cytosol] + H+ [cytosol] + L-histidine [cytosol] + phosphate [cytosol]. L-histidine transport via ABC system, periplasmatic (EC 3.6.3.21), no gene assigned.
- H+ [periplasm] + L-histidine [periplasm] => H+ [cytosol] + L-histidine [cytosol]. L histidine transport in via proton symport, periplasmatic, no gene assigned.
- Hesperetin 3,7-Diglucuronide [extracellular space] <=> Hesperetin 3,7-Diglucuronide [periplasm]. Hesperetin 3,7-Diglucuronide diffusion extracellular to periplasm, no gene assigned.
- H+ [periplasm] + Hesperetin 3,7-Diglucuronide [periplasm] => H+ [cytosol] + Hesperetin 3,7-Diglucuronide [cytosol]. Glucuronate transport in via proton symport Hesperetin 3 7-Diglucuronide, periplasmatic, no gene assigned.
- Hesperetin 3-O-Glucuronide 7-Sulfate [extracellular space] <=> Hesperetin 3-O-Glucuronide 7-Sulfate [periplasm]. Hesperetin 3-O-Glucuronide 7-Sulfate diffusion extracellular to periplasm, no gene assigned.
- H+ [periplasm] + Hesperetin 3-O-Glucuronide 7-Sulfate [periplasm] => H+ [cytosol] + Hesperetin 3-O-Glucuronide 7-Sulfate [cytosol]. Glucuronate transport in via proton symport Hesperetin 3-O-Glucuronide 7-Sulfate, periplasmatic, no gene assigned.
- Hesperetin 3-O-Glucuronide (Aglycone Of Hesperidin) [extracellular space] <=> Hesperetin 3-O-Glucuronide (Aglycone Of Hesperidin) [periplasm]. Hesperetin 3-O-Glucuronide (Aglycone Of Hesperidin) diffusion extracellular to periplasm, no gene assigned.
- H+ [periplasm] + Hesperetin 3-O-Glucuronide (Aglycone Of Hesperidin) [periplasm] => H+ [cytosol] + Hesperetin 3-O-Glucuronide (Aglycone Of Hesperidin) [cytosol]. Glucuronate transport in via proton symport Hesperetin 3-O-Glucuronide (Aglycone Of Hesperidin), periplasmatic, no gene assigned.
- Hesperetin 3-O-Glucuronide (Aglycone Of Hesperidin) [cytosol] => Hesperetin 3-O-Glucuronide (Aglycone Of Hesperidin) [periplasm]. beta-glucuronidase reaction product export Hesperetin 3-O-Glucuronide (Aglycone Of Hesperidin), periplasmatic, no gene assigned.
- Hesperetin 3-O-Sulfate [cytosol] => Hesperetin 3-O-Sulfate [periplasm]. beta-glucuronidase reaction product export Hesperetin 3-O-Sulfate, periplasmatic, no gene assigned.
- Hesperetin 3-O-Sulfate [extracellular space] <=> Hesperetin 3-O-Sulfate [periplasm]. Hesperetin 3-O-Sulfate diffusion extracellular to periplasm, no gene assigned.
- Hesperetin 7-O-Glucuronide 3-Sulfate [extracellular space] <=> Hesperetin 7-O-Glucuronide 3-Sulfate [periplasm]. Hesperetin 7-O-Glucuronide 3-Sulfate diffusion extracellular to periplasm, no gene assigned.
- H+ [periplasm] + Hesperetin 7-O-Glucuronide 3-Sulfate [periplasm] => H+ [cytosol] + Hesperetin 7-O-Glucuronide 3-Sulfate [cytosol]. Glucuronate transport in via proton symport Hesperetin 7-O-Glucuronide 3-Sulfate, periplasmatic, no gene assigned.
- Hesperetin 7-O-Glucuronide (Aglycone Of Hesperidin) [extracellular space] <=> Hesperetin 7-O-Glucuronide (Aglycone Of Hesperidin) [periplasm]. Hesperetin 7-O-Glucuronide (Aglycone Of Hesperidin) diffusion extracellular to periplasm, no gene assigned.
- H+ [periplasm] + Hesperetin 7-O-Glucuronide (Aglycone Of Hesperidin) [periplasm] => H+ [cytosol] + Hesperetin 7-O-Glucuronide (Aglycone Of Hesperidin) [cytosol]. Glucuronate transport in via proton symport Hesperetin 7-O-Glucuronide (Aglycone Of Hesperidin), periplasmatic, no gene assigned.
- Hesperetin 7-O-Glucuronide (Aglycone Of Hesperidin) [cytosol] => Hesperetin 7-O-Glucuronide (Aglycone Of Hesperidin) [periplasm]. beta-glucuronidase reaction product export Hesperetin 7-O-Glucuronide (Aglycone Of Hesperidin), periplasmatic, no gene assigned.
- Hesperetin 7-O-Sulfate [cytosol] => Hesperetin 7-O-Sulfate [periplasm]. beta-glucuronidase reaction product export Hesperetin 7-O-Sulfate, periplasmatic, no gene assigned.
- Hesperetin 7-O-Sulfate [extracellular space] <=> Hesperetin 7-O-Sulfate [periplasm]. Hesperetin 7-O-Sulfate diffusion extracellular to periplasm, no gene assigned.
- Hesperetin [cytosol] => Hesperetin [periplasm]. beta-glucuronidase reaction product export Hesperetin, periplasmatic, no gene assigned.
- Hesperetin [extracellular space] <=> Hesperetin [periplasm]. Hesperetin diffusion extracellular to periplasm, no gene assigned.
- Hypoxanthine [extracellular space] <=> Hypoxanthine [periplasm]. Hypoxanthine diffusion extracellular to periplasm, no gene assigned.
- Hypoxanthine [periplasm] => Hypoxanthine [cytosol]. Hypoxanthine transport irreversible, periplasmatic, no gene assigned.
- H+ [extracellular space] <=> H+ [periplasm]. proton diffusion extracellular to periplasm, no gene assigned.
- ibuprofen acyl glucuronide [extracellular space] <=> ibuprofen acyl glucuronide [periplasm]. ibuprofen acyl glucuronide diffusion extracellular to periplasm, no gene assigned.
- H+ [periplasm] + ibuprofen acyl glucuronide [periplasm] => H+ [cytosol] + ibuprofen acyl glucuronide [cytosol]. Glucuronate transport in via proton symport ibuprofen acyl glucuronide, periplasmatic, no gene assigned.
- ibuprofen-S [cytosol] => ibuprofen-S [periplasm]. beta-glucuronidase reaction product export ibuprofen-S, periplasmatic, no gene assigned.
- ibuprofen-S [extracellular space] <=> ibuprofen-S [periplasm]. ibuprofen-S diffusion extracellular to periplasm, no gene assigned.
- L-Idonate [extracellular space] <=> L-Idonate [periplasm]. L-Idonate diffusion extracellular to periplasm, no gene assigned.
- H+ [periplasm] + L-Idonate [periplasm] <=> H+ [cytosol] + L-Idonate [cytosol]. L-idonate transport via proton symport, reversible, periplasmatic (EC 3.6.3), no gene assigned.
- L-isoleucine [extracellular space] <=> L-isoleucine [periplasm]. L-isoleucine diffusion extracellular to periplasm, no gene assigned.
- ATP [cytosol] + H2O [cytosol] + L-isoleucine [periplasm] => ADP [cytosol] + H+ [cytosol] + L-isoleucine [cytosol] + phosphate [cytosol]. L-isoleucine transport via ABC system, periplasmatic, no gene assigned.
- H+ [periplasm] + L-isoleucine [periplasm] <=> H+ [cytosol] + L-isoleucine [cytosol]. L-isoleucine reversible transport via proton symport, periplasmatic, no gene assigned.
- L-isoleucine [periplasm] + Sodium [periplasm] => L-isoleucine [cytosol] + Sodium [cytosol]. Transport of L-Isoleucine  via Sodium Symport, periplasmatic, no gene assigned.
- Indomethacin Glucuronide [extracellular space] <=> Indomethacin Glucuronide [periplasm]. Indomethacin Glucuronide diffusion extracellular to periplasm, no gene assigned.
- H+ [periplasm] + Indomethacin Glucuronide [periplasm] => H+ [cytosol] + Indomethacin Glucuronide [cytosol]. Glucuronate transport in via proton symport Indomethacin Glucuronide, periplasmatic, no gene assigned.
- Indomethacin [cytosol] => Indomethacin [periplasm]. beta-glucuronidase reaction product export Indomethacin, periplasmatic, no gene assigned.
- Indomethacin [extracellular space] <=> Indomethacin [periplasm]. Indomethacin diffusion extracellular to periplasm, no gene assigned.
- indole-3-acetate [extracellular space] <=> indole-3-acetate [periplasm]. indole-3-acetate diffusion extracellular to periplasm, no gene assigned.
- H+ [periplasm] + indole-3-acetate [periplasm] <=> H+ [cytosol] + indole-3-acetate [cytosol]. Indole-3-acetate transport in via proton symport reversible, periplasmatic, no gene assigned.
- Indole [extracellular space] <=> Indole [periplasm]. Indole diffusion extracellular to periplasm, no gene assigned.
- H+ [periplasm] + Indole [periplasm] <=> H+ [cytosol] + Indole [cytosol]. Indole transport via proton symport, reversible, periplasmatic, no gene assigned.
- Inosine [extracellular space] <=> Inosine [periplasm]. Inosine diffusion extracellular to periplasm, no gene assigned.
- H+ [periplasm] + Inosine [periplasm] <=> H+ [cytosol] + Inosine [cytosol]. Inosine Transport in via Proton Symport, Reversible, periplasmatic, no gene assigned.
- Indanyl Glucuronide M1 [extracellular space] <=> Indanyl Glucuronide M1 [periplasm]. Indanyl Glucuronide M1 diffusion extracellular to periplasm, no gene assigned.
- H+ [periplasm] + Indanyl Glucuronide M1 [periplasm] => H+ [cytosol] + Indanyl Glucuronide M1 [cytosol]. Glucuronate transport in via proton symport Indanyl Glucuronide M1, periplasmatic, no gene assigned.
- Indinavir [cytosol] => Indinavir [periplasm]. beta-glucuronidase reaction product export Indinavir, periplasmatic, no gene assigned.
- Indinavir [extracellular space] <=> Indinavir [periplasm]. Indinavir diffusion extracellular to periplasm, no gene assigned.
- Isethionic acid [extracellular space] <=> Isethionic acid [periplasm]. Isethionic acid diffusion extracellular to periplasm, no gene assigned.
- ATP [cytosol] + H2O [cytosol] + Isethionic acid [periplasm] => ADP [cytosol] + H+ [cytosol] + Isethionic acid [cytosol] + phosphate [cytosol]. isethionate transport via ABC system, periplasmatic, no gene assigned.
- Isoniazid [extracellular space] <=> Isoniazid [periplasm]. Isoniazid diffusion extracellular to periplasm, no gene assigned.
- Isoniazid [periplasm] <=> Isoniazid [cytosol]. Isoniazid permease, periplasmatic, no gene assigned.
- Isosorbide 5-Mononitrate 2-Beta-D-Glucuronide [extracellular space] <=> Isosorbide 5-Mononitrate 2-Beta-D-Glucuronide [periplasm]. Isosorbide 5-Mononitrate 2-Beta-D-Glucuronide diffusion extracellular to periplasm, no gene assigned.
- H+ [periplasm] + Isosorbide 5-Mononitrate 2-Beta-D-Glucuronide [periplasm] => H+ [cytosol] + Isosorbide 5-Mononitrate 2-Beta-D-Glucuronide [cytosol]. Glucuronate transport in via proton symport Isosorbide 5-Mononitrate 2-Beta-D-Glucuronide, periplasmatic, no gene assigned.
- Isosorbide 5-Mononitrate [cytosol] => Isosorbide 5-Mononitrate [periplasm]. beta-glucuronidase reaction product export Isosorbide 5-Mononitrate, periplasmatic, no gene assigned.
- Isosorbide 5-Mononitrate [extracellular space] <=> Isosorbide 5-Mononitrate [periplasm]. Isosorbide 5-Mononitrate  diffusion extracellular to periplasm, no gene assigned.
- Ketoprofen Glucuronide [extracellular space] <=> Ketoprofen Glucuronide [periplasm]. Ketoprofen Glucuronide diffusion extracellular to periplasm, no gene assigned.
- H+ [periplasm] + Ketoprofen Glucuronide [periplasm] => H+ [cytosol] + Ketoprofen Glucuronide [cytosol]. Glucuronate transport in via proton symport Ketoprofen Glucuronide, periplasmatic, no gene assigned.
- Ketoprofen (2-(3-Benzoylphenyl)Propionic Acid) [cytosol] => Ketoprofen (2-(3-Benzoylphenyl)Propionic Acid) [periplasm]. beta-glucuronidase reaction product export Ketoprofen (2-(3-Benzoylphenyl)Propionic Acid), periplasmatic, no gene assigned.
- Ketoprofen (2-(3-Benzoylphenyl)Propionic Acid) [extracellular space] <=> Ketoprofen (2-(3-Benzoylphenyl)Propionic Acid) [periplasm]. Ketoprofen (2-(3-Benzoylphenyl)Propionic Acid) diffusion extracellular to periplasm, no gene assigned.
- potassium [extracellular space] <=> potassium [periplasm]. potassium diffusion extracellular to periplasm, no gene assigned.
- potassium [periplasm] <=> potassium [cytosol]. potassium transport via uniport reversible (facilitated diffusion), periplasmatic, no gene assigned.
- H+ [periplasm] + potassium [cytosol] => H+ [cytosol] + potassium [periplasm]. potassium proton antiporter irreversible, periplasmatic, no gene assigned.
- Lactulose [extracellular space] <=> Lactulose [periplasm]. Lactulose diffusion extracellular to periplasm, no gene assigned.
- H+ [periplasm] + Lactulose [periplasm] <=> H+ [cytosol] + Lactulose [cytosol]. Lactulose transport via proton symport, periplasmatic, no gene assigned.
- D-lactate [extracellular space] <=> D-lactate [periplasm]. D-lactate diffusion extracellular to periplasm, no gene assigned.
- H+ [periplasm] + D-lactate [periplasm] <=> H+ [cytosol] + D-lactate [cytosol]. D-Lactate Transport via Proton Symport, periplasmatic, no gene assigned.
- L-lactate [extracellular space] <=> L-lactate [periplasm]. L-lactate diffusion extracellular to periplasm, no gene assigned.
- H+ [periplasm] + L-lactate [periplasm] <=> H+ [cytosol] + L-lactate [cytosol]. L-Lactate Reversible Transport via Proton Symport, periplasmatic, no gene assigned.
- Lactose [extracellular space] <=> Lactose [periplasm]. Lactose diffusion extracellular to periplasm, no gene assigned.
- ATP [cytosol] + H2O [cytosol] + Lactose [periplasm] => ADP [cytosol] + H+ [cytosol] + Lactose [cytosol] + phosphate [cytosol]. lactose transport via ABC system (import), periplasmatic, no gene assigned.
- H+ [periplasm] + Lactose [periplasm] <=> H+ [cytosol] + Lactose [cytosol]. Lactose transport via proton symport, periplasmatic, no gene assigned.
- L-cysteate(1-) [extracellular space] <=> L-cysteate(1-) [periplasm]. L-cysteate(1-) diffusion extracellular to periplasm, no gene assigned.
- L-cysteate(1-) [periplasm] + ATP [cytosol] + H2O [cytosol] => L-cysteate(1-) [cytosol] + ADP [cytosol] + H+ [cytosol] + phosphate [cytosol]. L-cysteate transport via ABC system, periplasmatic, no gene assigned.
- L-leucine [extracellular space] <=> L-leucine [periplasm]. L-leucine diffusion extracellular to periplasm, no gene assigned.
- ATP [cytosol] + H2O [cytosol] + L-leucine [periplasm] => ADP [cytosol] + H+ [cytosol] + L-leucine [cytosol] + phosphate [cytosol]. L-leucine transport via ABC system, periplasmatic, no gene assigned.
- H+ [periplasm] + L-leucine [periplasm] <=> H+ [cytosol] + L-leucine [cytosol]. L-leucine reversible transport via proton symport, periplasmatic, no gene assigned.
- L-leucine [periplasm] + Sodium [periplasm] => L-leucine [cytosol] + Sodium [cytosol]. Transport of L-Leucine via Sodium Symport, periplasmatic, no gene assigned.
- Losartan-E3174/ losartan-M6 [cytosol] => Losartan-E3174/ losartan-M6 [periplasm]. beta-glucuronidase reaction product export Losartan-E3174/ losartan-M6, periplasmatic, no gene assigned.
- Losartan-E3174/ losartan-M6 [extracellular space] <=> Losartan-E3174/ losartan-M6 [periplasm]. Losartan-E3174/ losartan-M6 diffusion extracellular to periplasm, no gene assigned.
- Losartan-N1-glucuronide [extracellular space] <=> Losartan-N1-glucuronide [periplasm]. Losartan-N1-glucuronide diffusion extracellular to periplasm, no gene assigned.
- H+ [periplasm] + Losartan-N1-glucuronide [periplasm] => H+ [cytosol] + Losartan-N1-glucuronide [cytosol]. Glucuronate transport in via proton symport Losartan-N1-glucuronide, periplasmatic, no gene assigned.
- Losartan-M4 (glucuronide derivative) [extracellular space] <=> Losartan-M4 (glucuronide derivative) [periplasm]. Losartan-M4 (glucuronide derivative) diffusion extracellular to periplasm, no gene assigned.
- H+ [periplasm] + Losartan-M4 (glucuronide derivative) [periplasm] => H+ [cytosol] + Losartan-M4 (glucuronide derivative) [cytosol]. Glucuronate transport in via proton symport Losartan-M4 (glucuronide derivative), periplasmatic, no gene assigned.
- Losartan-N2-glucuronide / Losartan-M7 [extracellular space] <=> Losartan-N2-glucuronide / Losartan-M7 [periplasm]. Losartan-N2-glucuronide / Losartan-M7 diffusion extracellular to periplasm, no gene assigned.
- H+ [periplasm] + Losartan-N2-glucuronide / Losartan-M7 [periplasm] => H+ [cytosol] + Losartan-N2-glucuronide / Losartan-M7 [cytosol]. Glucuronate transport in via proton symport Losartan-N2-glucuronide / Losartan-M7, periplasmatic, no gene assigned.
- Losartan [cytosol] => Losartan [periplasm]. beta-glucuronidase reaction product export Losartan, periplasmatic, no gene assigned.
- Losartan [extracellular space] <=> Losartan [periplasm]. Losartan diffusion extracellular to periplasm, no gene assigned.
- Maltohexaose [extracellular space] <=> Maltohexaose [periplasm]. Maltohexaose diffusion extracellular to periplasm, no gene assigned.
- ATP [cytosol] + H2O [cytosol] + Maltohexaose [periplasm] => ADP [cytosol] + H+ [cytosol] + Maltohexaose [cytosol] + phosphate [cytosol]. maltohexaose transport via ABC system, periplasmatic, no gene assigned.
- maltotriose [extracellular space] <=> maltotriose [periplasm]. maltotriose diffusion extracellular to periplasm, no gene assigned.
- ATP [cytosol] + H2O [cytosol] + maltotriose [periplasm] => ADP [cytosol] + H+ [cytosol] + maltotriose [cytosol] + phosphate [cytosol]. Maltotriose transport via ABC system, periplasmatic (EC 3.6.3), no gene assigned.
- Maltose [extracellular space] <=> Maltose [periplasm]. Maltose diffusion extracellular to periplasm, no gene assigned.
- ATP [cytosol] + H2O [cytosol] + Maltose [periplasm] => ADP [cytosol] + H+ [cytosol] + Maltose [cytosol] + phosphate [cytosol]. maltose transport via ABC system, periplasmatic (EC 3.6.3.19), no gene assigned.
- Maltose [periplasm] + Phosphoenolpyruvate [cytosol] => Maltose 6-phosphate [cytosol] + Pyruvate [cytosol]. maltose transport via PEP:Pyr PTS, periplasmatic, no gene assigned.
- L-malate [extracellular space] <=> L-malate [periplasm]. (S)-malate(2-) diffusion extracellular to periplasm, no gene assigned.
- 2 H+ [periplasm] + L-malate [periplasm] => 2 H+ [cytosol] + L-malate [cytosol]. Malate transport via proton symport (2 H), periplasmatic, no gene assigned.
- D-Mannose 6-phosphate [extracellular space] <=> D-Mannose 6-phosphate [periplasm]. D-Mannose 6-phosphate diffusion extracellular to periplasm, no gene assigned.
- D-Mannose 6-phosphate [periplasm] + 2 phosphate [cytosol] => D-Mannose 6-phosphate [cytosol] + 2 phosphate [periplasm]. Mannose-6-phosphate transport via phosphate antiport, periplasmatic, no gene assigned.
- mannotriose (beta-1,4) [extracellular space] <=> mannotriose (beta-1,4) [periplasm]. mannotriose (beta-1,4) diffusion extracellular to periplasm, no gene assigned.
- ATP [cytosol] + H2O [cytosol] + mannotriose (beta-1,4) [periplasm] => ADP [cytosol] + H+ [cytosol] + mannotriose (beta-1,4) [cytosol] + phosphate [cytosol]. mannotriose transport via ABC transporter, periplasmatic, no gene assigned.
- D-Mannose [extracellular space] <=> D-Mannose [periplasm]. D-Mannose diffusion extracellular to periplasm, no gene assigned.
- ATP [cytosol] + H2O [cytosol] + D-Mannose [periplasm] => ADP [cytosol] + H+ [cytosol] + D-Mannose [cytosol] + phosphate [cytosol]. mannose transport via ABC transporter, periplasmatic, no gene assigned.
- D-Mannose [periplasm] + Phosphoenolpyruvate [cytosol] => D-Mannose 6-phosphate [cytosol] + Pyruvate [cytosol]. D-mannose transport via PEP:Pyr PTS, periplasmatic, no gene assigned.
- Midazolam-Glucuronide [extracellular space] <=> Midazolam-Glucuronide [periplasm]. Midazolam-Glucuronide diffusion extracellular to periplasm, no gene assigned.
- H+ [periplasm] + Midazolam-Glucuronide [periplasm] => H+ [cytosol] + Midazolam-Glucuronide [cytosol]. Glucuronate transport in via proton symport Midazolam-glucuronide, periplasmatic, no gene assigned.
- Midazolam Glucuronide [extracellular space] <=> Midazolam Glucuronide [periplasm]. Midazolam Glucuronide diffusion extracellular to periplasm, no gene assigned.
- H+ [periplasm] + Midazolam Glucuronide [periplasm] => H+ [cytosol] + Midazolam Glucuronide [cytosol]. Glucuronate transport in via proton symport Midazolam Glucuronide, periplasmatic, no gene assigned.
- Midazolam [cytosol] => Midazolam [periplasm]. beta-glucuronidase reaction product export Midazolam, periplasmatic, no gene assigned.
- Midazolam [extracellular space] <=> Midazolam [periplasm]. Midazolam diffusion extracellular to periplasm, no gene assigned.
- Melibiose [extracellular space] <=> Melibiose [periplasm]. Melibiose diffusion extracellular to periplasm, no gene assigned.
- H+ [periplasm] + Melibiose [periplasm] <=> H+ [cytosol] + Melibiose [cytosol]. Melibiose transport in via symport, reversible, periplasmatic, no gene assigned.
- methanol [extracellular space] <=> methanol [periplasm]. methanol diffusion extracellular to periplasm, no gene assigned.
- methanol [periplasm] <=> methanol [cytosol]. Methanol Diffusion, periplasmatic, no gene assigned.
- L-methionyl-L-alanine [extracellular space] <=> L-methionyl-L-alanine [periplasm]. L-methionyl-L-alanine diffusion extracellular to periplasm, no gene assigned.
- ATP [cytosol] + H2O [cytosol] + L-methionyl-L-alanine [periplasm] => ADP [cytosol] + H+ [cytosol] + L-methionyl-L-alanine [cytosol] + phosphate [cytosol]. L-methionyl-L-alanine transport via ABC system, periplasmatic, no gene assigned.
- L-methionine-R-sulfoxide [extracellular space] <=> L-methionine-R-sulfoxide [periplasm]. L-methionine-R-sulfoxide diffusion extracellular to periplasm, no gene assigned.
- ATP [cytosol] + H2O [cytosol] + L-methionine-R-sulfoxide [periplasm] => ADP [cytosol] + H+ [cytosol] + L-methionine-R-sulfoxide [cytosol] + phosphate [cytosol]. L-methionine R-oxide transport via ABC system, periplasmatic, no gene assigned.
- L-Methionine Sulfoxide [extracellular space] <=> L-Methionine Sulfoxide [periplasm]. L-Methionine Sulfoxide diffusion extracellular to periplasm, no gene assigned.
- ATP [cytosol] + H2O [cytosol] + L-Methionine Sulfoxide [periplasm] => ADP [cytosol] + H+ [cytosol] + L-Methionine Sulfoxide [cytosol] + phosphate [cytosol]. L-methionine S-oxide transport via ABC system, periplasmatic, no gene assigned.
- D-Methionine [extracellular space] <=> D-Methionine [periplasm]. D-Methionine diffusion extracellular to periplasm, no gene assigned.
- ATP [cytosol] + H2O [cytosol] + D-Methionine [periplasm] => ADP [cytosol] + H+ [cytosol] + D-Methionine [cytosol] + phosphate [cytosol]. D-methionine transport via ABC system, periplasmatic, no gene assigned.
- L-methionine [extracellular space] <=> L-methionine [periplasm]. L-methionine diffusion extracellular to periplasm, no gene assigned.
- ATP [cytosol] + H2O [cytosol] + L-methionine [periplasm] => ADP [cytosol] + H+ [cytosol] + L-methionine [cytosol] + phosphate [cytosol]. L-methionine transport via ABC system, periplasmatic, no gene assigned.
- magnesium [extracellular space] <=> magnesium [periplasm]. magnesium diffusion extracellular to periplasm, no gene assigned.
- ATP [cytosol] + H2O [cytosol] + magnesium [periplasm] => ADP [cytosol] + H+ [cytosol] + magnesium [cytosol] + phosphate [cytosol]. magnesium transport via ABC system, periplasmatic, no gene assigned.
- magnesium [cytosol] <=> magnesium [periplasm]. magnesium transport in/out via permease (no H+), periplasmatic, no gene assigned.
- Misonidazole Glucuronide [extracellular space] <=> Misonidazole Glucuronide [periplasm]. Misonidazole Glucuronide diffusion extracellular to periplasm, no gene assigned.
- H+ [periplasm] + Misonidazole Glucuronide [periplasm] => H+ [cytosol] + Misonidazole Glucuronide [cytosol]. Glucuronate transport in via proton symport Misonidazole Glucuronide, periplasmatic, no gene assigned.
- Misonidazole [cytosol] => Misonidazole [periplasm]. beta-glucuronidase reaction product export Misonidazole, periplasmatic, no gene assigned.

Subsystem: Transport, periplasmatic